Metabolic pathways - Methyloceanibacter caenitepidi (part 6 of 7)
KEGG pathway mcg01100
Organism: Methyloceanibacter caenitepidi (Prokaryotes > Bacteria > Alphaproteobacteria > Methyloceanibacter)
Derived from the reference map by orthology, which does not show that the pathway is active here.
Only part of this genome's gene assignments is listed here.

## Further reactions
* Pyruvate <=> Mercaptopyruvate. Mercaptopyruvate + Thioredoxin <=> Hydrogen sulfide + Pyruvate + Thioredoxin disulfide (R03105, EC 2.8.1.2). Catalysed by thiosulfate/3-mercaptopyruvate sulfurtransferase: GL4_2056.
* 3-Sulfinylpyruvate <=> 3-Sulfino-L-alanine. 3-Sulfino-L-alanine + 2-Oxoglutarate <=> 3-Sulfinylpyruvate + L-Glutamate (R02619, EC 2.6.1.1). Catalysed by aspartate aminotransferase: GL4_2621.
* L-Cysteine + [Enzyme]-cysteine <=> [Enzyme]-S-sulfanylcysteine. [Enzyme]-cysteine + L-Cysteine <=> [Enzyme]-S-sulfanylcysteine + L-Alanine (R07460, EC 2.8.1.7). Catalysed by cysteine desulfurase: GL4_1751.
* Mercaptopyruvate <=> L-Cysteine. L-Cysteine + 2-Oxoglutarate <=> Mercaptopyruvate + Glutamate (R00896, EC 2.6.1.1). Catalysed by aspartate aminotransferase: GL4_2621.
* Phosphoenolpyruvate <=> Pyruvate. Nucleoside triphosphate + Pyruvate <=> NDP + Phosphoenolpyruvate (R02320, EC 2.7.1.40). Catalysed by pyruvate kinase: GL4_3092.
* Oxaloacetate <=> L-Aspartate. L-Aspartate + H2O + Oxygen <=> Oxaloacetate + Ammonia + Hydrogen peroxide (R00357, EC 1.4.3.16). Catalysed by L-aspartate oxidase: GL4_1050.
* Glyoxylate <=> Glycolate. Glycolate + NAD+ <=> Glyoxylate + NADH + H+ (R00717, EC 1.1.1.26, 1.1.1.29). Catalysed by glyoxylate reductase: GL4_0693; glycerate dehydrogenase: GL4_3377.
* 2-Oxoglutarate <=> Succinyl-CoA. 2-Oxoglutarate + CoA + NAD+ <=> Succinyl-CoA + CO2 + NADH + H+ (R08549, EC 1.2.1.105). Catalysed by 2-oxoglutarate dehydrogenase E1 component: GL4_0108; dihydrolipoyl dehydrogenase: GL4_2138; 2-oxoglutarate dehydrogenase E2 component (dihydrolipoamide succinyltransferase): GL4_0109.
* D-Glutamate <=> D-Glutamine. D-Glutamine + H2O <=> D-Glutamate + Ammonia (R01579, EC 3.5.1.2). Catalysed by glutaminase: GL4_1600; phosphoribosylformylglycinamidine synthase subunit PurQ / glutaminase: GL4_1701.
* Succinate semialdehyde <=> 2,4-Dihydroxyhept-2-enedioate. Succinate semialdehyde + Pyruvate <=> 2,4-Dihydroxyhept-2-enedioate (R01647, EC 4.1.2.52). Catalysed by 4-hydroxy-2-oxoheptanedioate aldolase: GL4_1705.
* 2-Methylprop-2-enoyl-CoA <=> (S)-3-Hydroxyisobutyryl-CoA. 2-Methylprop-2-enoyl-CoA + H2O <=> (S)-3-Hydroxyisobutyryl-CoA (R04224, EC 4.2.1.17). Catalysed by enoyl-CoA hydratase: GL4_0685; 3-hydroxyacyl-CoA dehydrogenase / enoyl-CoA hydratase / 3-hydroxybutyryl-CoA epimerase: GL4_1718.
* Phosphatidylcholine <=> Phosphatidate. Phosphatidylcholine + H2O <=> Phosphatidate + Choline (R01310, EC 3.1.4.4). Catalysed by phospholipase D1/2: GL4_0147.
* D-Phenylalanine <=> Phenylpyruvate. D-Phenylalanine + 2-Oxoglutarate <=> Phenylpyruvate + D-Glutamate (R01582, EC 2.6.1.21). Catalysed by D-alanine transaminase: GL4_1632.
* 2-Phenylacetamide <=> Phenylacetic acid. 2-Phenylacetamide + H2O <=> Phenylacetic acid + Ammonia (R02540, EC 3.5.1.4). Catalysed by amidase: GL4_0067.
* L-Phenylalanine <=> 2-Phenylacetamide. L-Phenylalanine + Oxygen <=> 2-Phenylacetamide + CO2 (R00698, EC 1.11.1.21). Catalysed by catalase-peroxidase: GL4_1566.
* 4-Coumaryl alcohol <=> p-Hydroxyphenyl lignin (R04007, EC 1.11.1.21). Catalysed by catalase-peroxidase: GL4_1566.
* Coniferyl alcohol <=> Guaiacyl lignin (R02596, EC 1.11.1.21). Catalysed by catalase-peroxidase: GL4_1566.
* Sinapyl alcohol <=> Syringyl lignin (R03919, EC 1.11.1.21). Catalysed by catalase-peroxidase: GL4_1566.
* Itaconate <=> Itaconyl-CoA. ATP + Itaconate + CoA <=> ADP + Orthophosphate + Itaconyl-CoA (R02404, EC 6.2.1.5). Catalysed by succinyl-CoA synthetase alpha subunit: GL4_0107; succinyl-CoA synthetase beta subunit: GL4_0106.
* D-Fructose 6-phosphate <=> D-Fructose 1,6-bisphosphate. Diphosphate + D-Fructose 6-phosphate <=> Orthophosphate + D-Fructose 1,6-bisphosphate (R00764, EC 2.7.1.90). Catalysed by ATP-dependent phosphofructokinase / diphosphate-dependent phosphofructokinase: GL4_0665.
* GTP <=> GMP. GTP + H2O <=> GMP + Diphosphate (R00426, EC 3.6.1.9). Catalysed by nucleoside triphosphate diphosphatase: GL4_2151.
* GTP <=> Guanosine 3'-diphosphate 5'-triphosphate. ATP + GTP <=> AMP + Guanosine 3'-diphosphate 5'-triphosphate (R00429, EC 2.7.6.5). Catalysed by GTP diphosphokinase / guanosine-3',5'-bis(diphosphate) 3'-diphosphatase: GL4_1948.
* Guanosine 3',5'-bis(diphosphate) <=> GDP. Guanosine 3',5'-bis(diphosphate) + H2O <=> GDP + Diphosphate (R00336, EC 3.1.7.2). Catalysed by GTP diphosphokinase / guanosine-3',5'-bis(diphosphate) 3'-diphosphatase: GL4_1948.
* GDP <=> GTP. GTP + Pyruvate <=> GDP + Phosphoenolpyruvate (R00430, EC 2.7.1.40). Catalysed by pyruvate kinase: GL4_3092.
* GTP <=> 3',5'-Cyclic GMP. GTP <=> 3',5'-Cyclic GMP + Diphosphate (R00434, EC 4.6.1.1). Catalysed by adenylate cyclase: GL4_1280.
* Guanine <=> GMP. GMP + Diphosphate <=> Guanine + 5-Phospho-alpha-D-ribose 1-diphosphate (R01229, EC 2.4.2.8). Catalysed by hypoxanthine phosphoribosyltransferase: GL4_0006.
* Xanthine <=> Xanthosine 5'-phosphate. Xanthosine 5'-phosphate + Diphosphate <=> Xanthine + 5-Phospho-alpha-D-ribose 1-diphosphate (R02142, EC 2.4.2.8). Catalysed by hypoxanthine phosphoribosyltransferase: GL4_0006.
* Xanthosine 5'-phosphate <=> Xanthosine. Xanthosine 5'-phosphate + H2O <=> Xanthosine + Orthophosphate (R02719, EC 3.1.3.5). Catalysed by 5'/3'-nucleotidase: GL4_1830.
* dGTP <=> dGMP. dGTP + H2O <=> dGMP + Diphosphate (R01855, EC 3.6.1.-). Catalysed by XTP/dITP diphosphohydrolase: GL4_0462.
* dGTP <=> Deoxyguanosine. dGTP + H2O <=> Deoxyguanosine + Triphosphate (R01856, EC 3.1.5.1). Catalysed by dGTPase: GL4_1819.
* Deoxyguanosine <=> dGMP. dGMP + H2O <=> Deoxyguanosine + Orthophosphate (R01968, EC 3.1.3.5, 3.1.3.89). Catalysed by 5'/3'-nucleotidase: GL4_1830; 5'-nucleotidase: GL4_0602, GL4_1060.
* Dihydrofolate <=> Folate. Dihydrofolate + NAD+ <=> Folate + NADH + H+ (R02235, EC 1.5.1.3). Catalysed by dihydrofolate reductase: GL4_1604.
* Folate <=> Tetrahydrofolate. Tetrahydrofolate + 2 NAD+ <=> Folate + 2 NADH + 2 H+ (R00937, EC 1.5.1.3). Catalysed by dihydrofolate reductase: GL4_1604.
* Tetrahydrofolate <=> 10-Formyltetrahydrofolate. L-Methionyl-tRNA + 10-Formyltetrahydrofolate <=> Tetrahydrofolate + N-Formylmethionyl-tRNA (R03940, EC 2.1.2.9). Catalysed by methionyl-tRNA formyltransferase: GL4_0770.
* Tetrahydrofolate <=> 5,10-Methenyltetrahydrofolate. 5'-Phosphoribosylglycinamide + 5,10-Methenyltetrahydrofolate + H2O <=> 5'-Phosphoribosyl-N-formylglycinamide + Tetrahydrofolate (R04326, EC 2.1.2.2). Catalysed by phosphoribosylglycinamide formyltransferase 1: GL4_2415.
* Folate <=> Tetrahydrofolate. Tetrahydrofolate + 2 NADP+ <=> Folate + 2 NADPH + 2 H+ (R00940, EC 1.5.1.3). Catalysed by dihydrofolate reductase: GL4_1604.
* Dihydrofolate <=> Folate. Dihydrofolate + NADP+ <=> Folate + NADPH + H+ (R02236, EC 1.5.1.3). Catalysed by dihydrofolate reductase: GL4_1604.
* L-Methionine <=> Methanethiol. O-Acetyl-L-homoserine + Methanethiol <=> L-Methionine + Acetate (R00651, EC 2.5.1.49). Catalysed by O-acetylhomoserine (thiol)-lyase: GL4_2003.
* Thiosulfate <=> Sulfite. Thiosulfate + Cyanide ion <=> Sulfite + Thiocyanate (R01931, EC 2.8.1.1). Catalysed by thiosulfate/3-mercaptopyruvate sulfurtransferase: GL4_2056.
* Adenosine <=> Adenine. Adenosine + Orthophosphate <=> Adenine + alpha-D-Ribose 1-phosphate (R01561, EC 2.4.2.1). Catalysed by purine-nucleoside/S-methyl-5'-thioadenosine phosphorylase / adenosine deaminase: GL4_2698.
* AMP <=> Adenine. AMP + Diphosphate <=> Adenine + 5-Phospho-alpha-D-ribose 1-diphosphate (R00190, EC 2.4.2.7). Catalysed by adenine phosphoribosyltransferase: GL4_2715.
* ATP <=> AMP. ATP + H2O <=> AMP + Diphosphate (R00087, EC 3.6.1.9). Catalysed by nucleoside triphosphate diphosphatase: GL4_2151.
* ATP <=> 3',5'-Cyclic AMP. ATP <=> 3',5'-Cyclic AMP + Diphosphate (R00089, EC 4.6.1.1). Catalysed by adenylate cyclase: GL4_1280.
* dATP <=> dADP. dATP + Pyruvate <=> dADP + Phosphoenolpyruvate (R01138, EC 2.7.1.40). Catalysed by pyruvate kinase: GL4_3092.
* dADP <=> dAMP. ATP + dAMP <=> ADP + dADP (R01547, EC 2.7.4.3). Catalysed by adenylate kinase: GL4_2287.
* dAMP <=> Deoxyadenosine. dAMP + H2O <=> Deoxyadenosine + Orthophosphate (R02088, EC 3.1.3.5, 3.1.3.89). Catalysed by 5'/3'-nucleotidase: GL4_1830; 5'-nucleotidase: GL4_0602, GL4_1060.
* Cob(I)yrinate a,c diamide <=> Adenosyl cobyrinate a,c diamide. Cob(I)yrinate a,c diamide + ATP <=> Adenosyl cobyrinate a,c diamide + Triphosphate (R05220, EC 2.5.1.17). Catalysed by cob(I)alamin adenosyltransferase: GL4_3332; cob(I)alamin adenosyltransferase: GL4_0410.
* 1-(5'-Phosphoribosyl)-5-amino-4-imidazolecarboxamide <=> 5-Amino-4-imidazolecarboxyamide. 1-(5'-Phosphoribosyl)-5-amino-4-imidazolecarboxamide + Diphosphate <=> 5-Amino-4-imidazolecarboxyamide + 5-Phospho-alpha-D-ribose 1-diphosphate (R04378, EC 2.4.2.7). Catalysed by adenine phosphoribosyltransferase: GL4_2715.
* IMP <=> Hypoxanthine. IMP + Diphosphate <=> Hypoxanthine + 5-Phospho-alpha-D-ribose 1-diphosphate (R01132, EC 2.4.2.8). Catalysed by hypoxanthine phosphoribosyltransferase: GL4_0006.
* Dimethylallyl diphosphate <=> tRNA containing 6-isopentenyladenosine. Dimethylallyl diphosphate + tRNA adenine <=> Diphosphate + tRNA containing 6-isopentenyladenosine (R01122, EC 2.5.1.75). Catalysed by tRNA dimethylallyltransferase: GL4_1609.
* D-Fructose 1-phosphate <=> Glycerone phosphate. D-Fructose 1-phosphate <=> Glycerone phosphate + D-Glyceraldehyde (R02568, EC 4.1.2.13). Catalysed by fructose-bisphosphate aldolase, class I: GL4_2760.
* D-Mannose <=> D-Mannose 6-phosphate. Protein N(pi)-phospho-L-histidine + D-Mannose <=> Protein histidine + D-Mannose 6-phosphate (R02630, EC 2.7.1.191). Catalysed by mannose PTS system EIIA component: GL4_0581.
* alpha-D-Glucose <=> beta-D-Glucose (R01602, EC 5.1.3.3). Catalysed by aldose 1-epimerase: GL4_2771.
* beta-D-Glucose <=> beta-D-Glucose 6-phosphate. ATP + beta-D-Glucose <=> ADP + beta-D-Glucose 6-phosphate (R01600, EC 2.7.1.2). Catalysed by glucokinase: GL4_1373.
* alpha-D-Glucose <=> Dextrin. Dextrin + H2O <=> D-Glucose + Dextrin (R01791, EC 3.2.1.3). Catalysed by glucoamylase: GL4_3188.
* CTP <=> CMP. CTP + H2O <=> CMP + Diphosphate (R00515, EC 3.6.1.9, 3.6.1.-). Catalysed by nucleoside triphosphate diphosphatase: GL4_2151; nucleoside triphosphate pyrophosphatase: GL4_0320, GL4_1393.
* CMP <=> Cytidine. CMP + H2O <=> Cytidine + Orthophosphate (R00511, EC 3.1.3.5). Catalysed by 5'/3'-nucleotidase: GL4_1830.
* CDP <=> CMP. ATP + CMP <=> ADP + CDP (R00512, EC 2.7.4.25). Catalysed by CMP/dCMP kinase: GL4_0552.
* dCTP <=> dUTP. dCTP + H2O <=> dUTP + Ammonia (R02325, EC 3.5.4.13). Catalysed by dCTP deaminase: GL4_0842.
* dUDP <=> dUMP. ATP + dUMP <=> ADP + dUDP (R02098, EC 2.7.4.9). Catalysed by dTMP kinase: GL4_2184.
* D-Lysine <=> 6-Amino-2-oxohexanoate. D-Lysine + 2-Oxo acid <=> 6-Amino-2-oxohexanoate + D-Amino acid (R02851, EC 2.6.1.21). Catalysed by D-alanine transaminase: GL4_1632.
* L-Serine <=> 5,10-Methylenetetrahydromethanopterin. L-Serine + 5,6,7,8-Tetrahydromethanopterin <=> 5,10-Methylenetetrahydromethanopterin + Glycine + H2O (R09099, EC 2.1.2.1). Catalysed by glycine hydroxymethyltransferase: GL4_1969.
* N-Acetyl-D-glucosamine <=> N-Acetyl-alpha-D-glucosamine 1-phosphate. N-Acetyl-D-glucosamine + ATP <=> N-Acetyl-alpha-D-glucosamine 1-phosphate + ADP (R08968, EC 2.7.1.162, 2.7.1.-). Catalysed by N-acetylmuramate 1-kinase: GL4_0568.
* Chitobiose <=> N-Acetyl-D-glucosamine. Chitobiose + H2O <=> 2 N-Acetyl-D-glucosamine (R00022, EC 3.2.1.52). Catalysed by beta-N-acetylhexosaminidase: GL4_0040.
* Uroporphyrinogen I <=> Coproporphyrinogen I. Uroporphyrinogen I <=> Coproporphyrinogen I + 4 CO2 (R04972, EC 4.1.1.37). Catalysed by uroporphyrinogen decarboxylase: GL4_0323.
* Heme <=> Heme O. Heme + H2O + trans,trans-Farnesyl diphosphate <=> Heme O + Diphosphate (R07411, EC 2.5.1.141). Catalysed by heme o synthase: GL4_0988.
* Heme O <=> Heme A. Heme O + H2O + 2 Acceptor <=> Heme A + 2 Reduced acceptor (R07412, EC 1.17.99.9). Catalysed by heme a synthase: GL4_2002.
* Hydroxyproline <=> L-1-Pyrroline-3-hydroxy-5-carboxylate. Hydroxyproline + NAD+ <=> L-1-Pyrroline-3-hydroxy-5-carboxylate + NADH + H+ (R03291, EC 1.5.1.2). Catalysed by pyrroline-5-carboxylate reductase: GL4_2693.
* Hydroxyproline <=> L-1-Pyrroline-3-hydroxy-5-carboxylate. Hydroxyproline + NADP+ <=> L-1-Pyrroline-3-hydroxy-5-carboxylate + NADPH + H+ (R03293, EC 1.5.1.2). Catalysed by pyrroline-5-carboxylate reductase: GL4_2693.
* alpha-D-Ribose 1-phosphate <=> D-Ribose 5-phosphate (R01057, EC 5.4.2.2). Catalysed by phosphomannomutase / phosphoglucomutase: GL4_2526.
* UMP <=> UTP. UTP + H2O <=> UMP + Diphosphate (R00662, EC 3.6.1.9, 3.6.1.-). Catalysed by nucleoside triphosphate diphosphatase: GL4_2151; nucleoside triphosphate pyrophosphatase: GL4_0320, GL4_1393.
* UMP <=> Uridine. UMP + H2O <=> Uridine + Orthophosphate (R00963, EC 3.1.3.5). Catalysed by 5'/3'-nucleotidase: GL4_1830.
* Thiamin diphosphate <=> Thiamin triphosphate. Thiamin diphosphate + ADP <=> Thiamin triphosphate + AMP (R11319, EC 2.7.4.3). Catalysed by adenylate kinase: GL4_2287.
* Menaquinone <=> Menaquinol. Menaquinone + H+ + NADH <=> Menaquinol + NAD+ (R02964, EC 1.6.5.2). Catalysed by NAD(P)H dehydrogenase (quinone): GL4_2741.
* 2-Polyprenyl-6-methoxyphenol <=> 2-Polyprenyl-6-methoxy-1,4-benzoquinone. 2-Polyprenyl-6-methoxyphenol + Oxygen <=> 2-Polyprenyl-6-methoxy-1,4-benzoquinone + H2O (R08773, EC 1.14.13.-). Catalysed by 2-octaprenyl-6-methoxyphenol hydroxylase: GL4_1925.
* 2-Polyprenyl-6-methoxy-1,4-benzoquinone <=> 2-Polyprenyl-3-methyl-6-methoxy-1,4-benzoquinone. 2-Polyprenyl-6-methoxy-1,4-benzoquinone + S-Adenosyl-L-methionine <=> 2-Polyprenyl-3-methyl-6-methoxy-1,4-benzoquinone + S-Adenosyl-L-homocysteine (R08774). Catalysed by demethylmenaquinone methyltransferase / 2-methoxy-6-polyprenyl-1,4-benzoquinol methylase: GL4_0687.
* Links Ubiquinol and Ubiquinone. 2 Ubiquinol + Oxygen + 4 H+ <=> 2 Ubiquinone + 2 H2O + 4 H+ (R11325, EC 7.1.1.7). Catalysed by cytochrome bd ubiquinol oxidase subunit I: GL4_3318; cytochrome bd ubiquinol oxidase subunit II: GL4_3319.
* Links Ubiquinol and Ubiquinone. 2 Ubiquinol + Oxygen + 8 H+ <=> 2 Ubiquinone + 2 H2O + 8 H+ (R11335, EC 7.1.1.3). Catalysed by cytochrome o ubiquinol oxidase subunit II: GL4_0977; cytochrome o ubiquinol oxidase subunit I: GL4_0978.
* meso-2,6-Diaminoheptanedioate <=> UDP-N-acetylmuramoyl-L-alanyl-gamma-D-glutamyl-meso-2,6-diaminopimelate. ATP + UDP-N-acetylmuramoyl-L-alanyl-D-glutamate + meso-2,6-Diaminoheptanedioate <=> ADP + Orthophosphate + UDP-N-acetylmuramoyl-L-alanyl-gamma-D-glutamyl-meso-2,6-diaminopimelate (R02788, EC 6.3.2.13). Catalysed by UDP-N-acetylmuramoyl-L-alanyl-D-glutamate--2,6-diaminopimelate ligase: GL4_1572.
* UDP-N-acetylmuramoyl-L-alanyl-gamma-D-glutamyl-meso-2,6-diaminopimelate <=> UDP-N-acetylmuramoyl-L-alanyl-D-glutamyl-6-carboxy-L-lysyl-D-alanyl-D-alanine. ATP + UDP-N-acetylmuramoyl-L-alanyl-gamma-D-glutamyl-meso-2,6-diaminopimelate + D-Alanyl-D-alanine <=> ADP + Orthophosphate + UDP-N-acetylmuramoyl-L-alanyl-D-glutamyl-6-carboxy-L-lysyl-D-alanyl-D-alanine (R04617, EC 6.3.2.10). Catalysed by UDP-N-acetylmuramoyl-tripeptide--D-alanyl-D-alanine ligase: GL4_1573.
* UDP-N-acetylmuramoyl-L-alanyl-D-glutamyl-6-carboxy-L-lysyl-D-alanyl-D-alanine <=> Undecaprenyl-diphospho-N-acetylmuramoyl-L-alanyl-D-glutamyl-meso-2,6-diaminopimeloyl-D-alanyl-D-alanine. UDP-N-acetylmuramoyl-L-alanyl-D-glutamyl-6-carboxy-L-lysyl-D-alanyl-D-alanine + di-trans,poly-cis-Undecaprenyl phosphate <=> UMP + Undecaprenyl-diphospho-N-acetylmuramoyl-L-alanyl-D-glutamyl-meso-2,6-diaminopimeloyl-D-alanyl-D-alanine (R05630, EC 2.7.8.13). Catalysed by phospho-N-acetylmuramoyl-pentapeptide-transferase: GL4_1574.
* Undecaprenyl-diphospho-N-acetylmuramoyl-L-alanyl-D-glutamyl-meso-2,6-diaminopimeloyl-D-alanyl-D-alanine <=> Undecaprenyl-diphospho-N-acetylmuramoyl-(N-acetylglucosamine)-L-alanyl-D-glutamyl-meso-2,6-diaminopimeloyl-D-alanyl-D-alanine. Undecaprenyl-diphospho-N-acetylmuramoyl-L-alanyl-D-glutamyl-meso-2,6-diaminopimeloyl-D-alanyl-D-alanine + UDP-N-acetyl-alpha-D-glucosamine <=> Undecaprenyl-diphospho-N-acetylmuramoyl-(N-acetylglucosamine)-L-alanyl-D-glutamyl-meso-2,6-diaminopimeloyl-D-alanyl-D-alanine + UDP (R05032, EC 2.4.1.227). Catalysed by UDP-N-acetylglucosamine--N-acetylmuramyl-(pentapeptide) pyrophosphoryl-undecaprenol N-acetylglucosamine transferase: GL4_1577.
* UDP-glucose <=> D-Glucose 1-phosphate. UDP-glucose + H2O <=> UMP + D-Glucose 1-phosphate (R00287, EC 3.6.1.9). Catalysed by nucleoside triphosphate diphosphatase: GL4_2151.
* D-Glucose + ADP-glucose <=> alpha,alpha-Trehalose. ADP-glucose + D-Glucose <=> alpha,alpha-Trehalose + ADP (R08946, EC 2.4.1.245). Catalysed by trehalose synthase: GL4_1007.
* UDP-glucose <=> alpha,alpha'-Trehalose 6-phosphate. UDP-glucose + alpha-D-Glucose 6-phosphate <=> UDP + alpha,alpha'-Trehalose 6-phosphate (R02737, EC 2.4.1.15). Catalysed by trehalose 6-phosphate synthase: GL4_2749.
* alpha,alpha'-Trehalose 6-phosphate <=> alpha,alpha-Trehalose. alpha,alpha'-Trehalose 6-phosphate + H2O <=> alpha,alpha-Trehalose + Orthophosphate (R02778, EC 3.1.3.12). Catalysed by trehalose 6-phosphate phosphatase: GL4_2748.
* Cellulose <=> Cellodextrin. Cellulose + H2O <=> Cellulose + Cellodextrin (R11307, EC 3.2.1.4). Catalysed by endoglucanase: GL4_0204.
* Cellodextrin <=> Cellobiose (R11308, EC 3.2.1.4). Catalysed by endoglucanase: GL4_0204.
* UDP-glucose <=> alpha,alpha-Trehalose. UDP-glucose + D-Glucose <=> alpha,alpha-Trehalose + UDP (R11306, EC 2.4.1.245). Catalysed by trehalose synthase: GL4_1007.
* O-Succinyl-L-homoserine <=> 2-Oxobutanoate. O-Succinyl-L-homoserine + H2O <=> 2-Oxobutanoate + Succinate + Ammonia (R00999, EC 2.5.1.48). Catalysed by cystathionine gamma-synthase: GL4_1139.
* O-Succinyl-L-homoserine <=> L-Homocysteine. O-Succinyl-L-homoserine + Hydrogen sulfide <=> L-Homocysteine + Succinate (R01288, EC 2.5.1.48, 2.5.1.-). Catalysed by cystathionine gamma-synthase: GL4_1139; O-succinylhomoserine sulfhydrylase: GL4_0840.
* (Indol-3-yl)acetamide <=> Indole-3-acetate. (Indol-3-yl)acetamide + H2O <=> Indole-3-acetate + Ammonia (R03096, EC 3.5.1.4). Catalysed by amidase: GL4_0067.
* 3-Hydroxyanthranilate <=> Cinnavalininate. 2 3-Hydroxyanthranilate + 4 Oxygen <=> Cinnavalininate + 2 Superoxide + 2 Hydrogen peroxide + 2 H+ (R02670, EC 1.11.1.21, 1.11.1.6). Catalysed by catalase: GL4_0948; catalase-peroxidase: GL4_1566.
* Nicotinate D-ribonucleotide <=> Deamino-NAD+. Deamino-NAD+ + H2O <=> AMP + Nicotinate D-ribonucleotide (R03004, EC 3.6.1.9). Catalysed by nucleoside triphosphate diphosphatase: GL4_2151.
* Nicotinate D-ribonucleotide <=> Nicotinate D-ribonucleoside. Nicotinate D-ribonucleotide + H2O <=> Nicotinate D-ribonucleoside + Orthophosphate (R03346, EC 3.1.3.5). Catalysed by 5'/3'-nucleotidase: GL4_1830.
* NAD+ <=> NADP+. ATP + NAD+ <=> ADP + NADP+ (R00104, EC 2.7.1.23). Catalysed by NAD+ kinase: GL4_2369.
* NAD+ <=> NADP+. NADPH + NAD+ <=> NADP+ + NADH (R00112, EC 1.6.1.1). Catalysed by NAD(P) transhydrogenase: GL4_0474.
* NAD+ <=> Nicotinamide. NAD+ + Histone N6-acetyl-L-lysine + H2O <=> Nicotinamide + Histone-L-lysine + O-Acetyl-ADP-ribose + H+ (R10633, EC 2.3.1.286). Catalysed by NAD-dependent protein deacetylase/lipoamidase: GL4_1084.
* NAD+ <=> Nicotinamide. NAD+ + Protein N6-acetyl-L-lysine + H2O <=> Nicotinamide + Protein lysine + O-Acetyl-ADP-ribose + H+ (R10634, EC 2.3.1.286). Catalysed by NAD-dependent protein deacetylase/lipoamidase: GL4_1084.
* NAD+ <=> NADP+. NADPH + NAD+ + H+ <=> NADP+ + NADH + H+ (R13176, EC 7.1.1.1). Catalysed by proton-translocating NAD(P)+ transhydrogenase subunit beta: GL4_3073.
* dGDP <=> dGTP. dGTP + Pyruvate <=> dGDP + Phosphoenolpyruvate (R01858, EC 2.7.1.40). Catalysed by pyruvate kinase: GL4_3092.
* dGDP <=> dGMP. ATP + dGMP <=> ADP + dGDP (R02090, EC 2.7.4.8). Catalysed by guanylate kinase: GL4_2160.
* dCDP <=> dCMP. ATP + dCMP <=> ADP + dCDP (R01665, EC 2.7.4.25). Catalysed by CMP/dCMP kinase: GL4_0552.
* L-Alanine <=> D-Alanine (R00401, EC 5.1.1.1). Catalysed by alanine racemase: GL4_2173.
* Formylmethanofuran <=> Formate. Formylmethanofuran + H2O <=> Formate + Methanofuran (R08060, EC 1.2.7.12). Catalysed by formylmethanofuran dehydrogenase subunit A: GL4_1793; formylmethanofuran dehydrogenase subunit B: GL4_1792; formylmethanofuran dehydrogenase subunit C: GL4_1795.
* Formate <=> CO2. Formate + NAD+ <=> H+ + CO2 + NADH (R00519, EC 1.17.1.9). Catalysed by formate dehydrogenase: GL4_0089; formate dehydrogenase iron-sulfur subunit: GL4_1369; formate dehydrogenase subunit delta: GL4_1367; formate dehydrogenase subunit gamma: GL4_1370; formate dehydrogenase beta subunit: GL4_3221.
* 5,10-Methenyltetrahydromethanopterin <=> 5,10-Methylenetetrahydromethanopterin. 5,10-Methylenetetrahydromethanopterin + NADP+ <=> 5,10-Methenyltetrahydromethanopterin + NADPH (R08059, EC 1.5.1.-). Catalysed by methylenetetrahydrofolate/methylenetetrahydromethanopterin dehydrogenase (NADP+): GL4_3376; methylene-tetrahydromethanopterin dehydrogenase: GL4_1788.
* 4-Guanidinobutanamide <=> 4-Guanidinobutanoate. 4-Guanidinobutanamide + H2O <=> 4-Guanidinobutanoate + Ammonia (R03180, EC 3.5.1.4). Catalysed by amidase: GL4_0067.
* D-Arginine <=> 5-Guanidino-2-oxopentanoate. D-Arginine + 2-Oxo acid <=> 5-Guanidino-2-oxopentanoate + D-Amino acid (R02924, EC 2.6.1.21). Catalysed by D-alanine transaminase: GL4_1632.
* Indole <=> L-Tryptophan. L-Serine + Indole <=> L-Tryptophan + H2O (R00674, EC 4.2.1.20). Catalysed by tryptophan synthase alpha chain: GL4_0561; tryptophan synthase beta chain: GL4_0560.
* Pyridoxal phosphate <=> Pyridoxamine phosphate. Pyridoxamine phosphate + H2O + Oxygen <=> Pyridoxal phosphate + Ammonia + Hydrogen peroxide (R00277, EC 1.4.3.5). Catalysed by pyridoxamine 5'-phosphate oxidase: GL4_1092.
* D-Gluconic acid <=> D-Glucono-1,5-lactone. D-Glucono-1,5-lactone + H2O <=> D-Gluconic acid (R01519, EC 3.1.1.17). Catalysed by gluconolactonase: GL4_1419.
* D-Glucono-1,5-lactone <=> beta-D-Glucose. beta-D-Glucose + NAD+ <=> D-Glucono-1,5-lactone + NADH + H+ (R01520, EC 1.1.1.47). Catalysed by glucose 1-dehydrogenase: GL4_3181.
* D-Glucono-1,5-lactone <=> beta-D-Glucose. beta-D-Glucose + NADP+ <=> D-Glucono-1,5-lactone + NADPH + H+ (R01521, EC 1.1.1.47). Catalysed by glucose 1-dehydrogenase: GL4_3181.
* O-Phospho-L-serine <=> L-Cysteine. O-Phospho-L-serine + Hydrogen sulfide <=> L-Cysteine + Orthophosphate (R07274, EC 2.5.1.47). Catalysed by cysteine synthase: GL4_2057.
* dTTP <=> dTMP. dTTP + H2O <=> dTMP + Diphosphate (R11323, EC 3.6.1.9, 3.6.1.-). Catalysed by nucleoside triphosphate diphosphatase: GL4_2151; nucleoside triphosphate pyrophosphatase: GL4_0320, GL4_1393.
* Thymidine <=> dTMP. dTMP + H2O <=> Thymidine + Orthophosphate (R01569, EC 3.1.3.5, 3.1.3.89). Catalysed by 5'/3'-nucleotidase: GL4_1830; 5'-nucleotidase: GL4_0602, GL4_1060.
* 7,8-Diaminononanoate <=> 8-Amino-7-(carboxyamino)nonanoate. 7,8-Diaminononanoate + CO2 <=> 8-Amino-7-(carboxyamino)nonanoate (R12933, EC 6.3.3.3). Catalysed by dethiobiotin synthetase: GL4_1639.
* 3-Hydroxypimeloyl-CoA <=> 3-Oxopimeloyl-CoA. 3-Hydroxypimeloyl-CoA + NAD+ <=> 3-Oxopimeloyl-CoA + NADH + H+ (R05305, EC 1.1.1.35). Catalysed by 3-hydroxyacyl-CoA dehydrogenase / enoyl-CoA hydratase / 3-hydroxybutyryl-CoA epimerase: GL4_1718.
* Biotin <=> Biotinyl-5'-AMP. ATP + Biotin <=> Diphosphate + Biotinyl-5'-AMP (R01074, EC 6.3.4.15). Catalysed by BirA family transcriptional regulator, biotin operon repressor / biotin---[acetyl-CoA-carboxylase] ligase: GL4_2082.
* Biotinyl-5'-AMP <=> Holo-[carboxylase]. Biotinyl-5'-AMP + Apo-[carboxylase] <=> AMP + Holo-[carboxylase] (R05145, EC 6.3.4.15). Catalysed by BirA family transcriptional regulator, biotin operon repressor / biotin---[acetyl-CoA-carboxylase] ligase: GL4_2082.
* alpha-Maltose 1-phosphate <=> Amylose. alpha-Maltose 1-phosphate + Amylose(n) <=> Orthophosphate + Amylose(n+2) (R09994, EC 2.4.99.16). Catalysed by starch synthase (maltosyl-transferring): GL4_0144.
* Starch <=> alpha-D-Glucose. Starch + H2O <=> D-Glucose + Starch (R01790, EC 3.2.1.3). Catalysed by glucoamylase: GL4_3188.
* Starch <=> Dextrin. Starch <=> Dextrin + Maltose (R02112, EC 3.2.1.1). Catalysed by maltose alpha-D-glucosyltransferase / alpha-amylase: GL4_2750.
* Maltodextrin <=> Maltose. Maltodextrin + H2O <=> Maltose (R11262, EC 3.2.1.1). Catalysed by maltose alpha-D-glucosyltransferase / alpha-amylase: GL4_2750.
* Maltose <=> alpha,alpha-Trehalose (R01557, EC 5.4.99.16). Catalysed by maltose alpha-D-glucosyltransferase / alpha-amylase: GL4_2750.
* Maltose <=> D-Glucose. Amylose + n D-Glucose <=> n Maltose (R05196, EC 2.4.1.25). Catalysed by 4-alpha-glucanotransferase: GL4_2753.
* 4a-Hydroxytetrahydrobiopterin <=> Dihydrobiopterin. 4a-Hydroxytetrahydrobiopterin <=> Dihydrobiopterin + H2O (R04734, EC 4.2.1.96). Catalysed by 4a-hydroxytetrahydrobiopterin dehydratase: GL4_1791.
* Tetrahydrobiopterin <=> 7,8-Dihydrobiopterin. Tetrahydrobiopterin + NADP+ <=> 7,8-Dihydrobiopterin + NADPH + H+ (R11765, EC 1.5.1.3). Catalysed by dihydrofolate reductase: GL4_1604.
* Reduced FMN <=> Dimethylbenzimidazole. Reduced FMN + Oxygen <=> Dimethylbenzimidazole + D-Erythrose 4-phosphate + H2O (R09083, EC 1.13.11.79). Catalysed by 5,6-dimethylbenzimidazole synthase: GL4_2686.
* Methylamine <=> N-Methyl-L-glutamate. Methylamine + L-Glutamate <=> Ammonia + N-Methyl-L-glutamate (R01586, EC 2.1.1.21). Catalysed by methylamine---glutamate N-methyltransferase subunit C: GL4_0800, GL4_2647.
* N-Methyl-L-glutamate <=> Formaldehyde. N-Methyl-L-glutamate + Acceptor + H2O <=> L-Glutamate + Formaldehyde + Reduced acceptor (R00609, EC 1.5.99.5). Catalysed by methylglutamate dehydrogenase subunit A: GL4_0805; methylglutamate dehydrogenase subunit B: GL4_0806; methylglutamate dehydrogenase subunit C: GL4_0807; methylglutamate dehydrogenase subunit D: GL4_0808.
* Dimethylamine <=> Methylamine. Dimethylamine + H2O + Electron-transferring flavoprotein <=> Methylamine + Formaldehyde + Reduced electron-transferring flavoprotein (R01588, EC 1.5.8.1). Catalysed by dimethylamine/trimethylamine dehydrogenase: GL4_2663.
* Trimethylamine <=> Dimethylamine. Trimethylamine + H2O + Electron-transferring flavoprotein <=> Dimethylamine + Formaldehyde + Reduced electron-transferring flavoprotein (R02511, EC 1.5.8.2). Catalysed by dimethylamine/trimethylamine dehydrogenase: GL4_2663.
* Molybdoenzyme molybdenum cofactor <=> Guanylyl molybdenum cofactor. Molybdoenzyme molybdenum cofactor + GTP <=> Guanylyl molybdenum cofactor + Diphosphate (R11581, EC 2.7.7.77). Catalysed by molybdenum cofactor guanylyltransferase: GL4_3219.
* Molybdoenzyme molybdenum cofactor <=> Cytidylyl molybdenum cofactor. Molybdoenzyme molybdenum cofactor + CTP <=> Cytidylyl molybdenum cofactor + Diphosphate (R11582, EC 2.7.7.76). Catalysed by molybdenum cofactor cytidylyltransferase: GL4_1160.
* Dopamine <=> 3-Methoxytyramine. S-Adenosyl-L-methionine + Dopamine <=> S-Adenosyl-L-homocysteine + 3-Methoxytyramine (R04301, EC 2.1.1.6). Catalysed by catechol O-methyltransferase: GL4_1073.
* Homovanillate <=> 3,4-Dihydroxyphenylacetate. S-Adenosyl-L-methionine + 3,4-Dihydroxyphenylacetate <=> S-Adenosyl-L-homocysteine + Homovanillate (R03304, EC 2.1.1.6). Catalysed by catechol O-methyltransferase: GL4_1073.
